Organism: Escherichia coli (strain SE11)
Category: Metabolite Pathway / Metabolic
Propagated by homology from SMP0631159

Description:
Phospholipids are membrane components in E. coli. The major phospholipids of E. coli are phosphatidylethanolamine, phosphatidylglycerol, and cardiolipin. All phospholipids contain sn-glycerol-3-phosphate esterified with fatty acids at the sn-1 and sn-2 positions. The reaction starts from a glycerone phosphate (dihydroxyacetone phosphate) produced in glycolysis. The glycerone phosphate is transformed into an sn-glycerol 3-phosphate (glycerol 3 phosphate) by NADPH-driven glycerol-3-phosphate dehydrogenase. sn-Glycerol 3-phosphate is transformed to a 1-acyl-sn-glycerol 3-phosphate (lysophosphatidic acid). This can be achieved by an sn-glycerol-3-phosphate acyltransferase that interacts either with a long-chain acyl-CoA or with an acyl-[acp]. The 1-acyl-sn-glycerol 3-phosphate is transformed into a 1,2-diacyl-sn-glycerol 3-phosphate (phosphatidic acid) through a 1-acylglycerol-3-phosphate O-acyltransferase. This compound is then converted into a CPD-diacylglycerol through a CTP phosphatidate cytididyltransferase. CPD-diacylglycerol can be transformed either into an L-1-phosphatidylserine or an L-1-phosphatidylglycerol-phosphate through a phosphatidylserine synthase or a phosphatidylglycerophosphate synthase, respectively. The L-1-phosphatidylserine transforms into L-1-phosphatidylethanolamine through a phosphatidylserine decarboxylase. On the other hand, L-1-phosphatidylglycerol-phosphate gets transformed into an L-1-phosphatidyl-glycerol through a phosphatidylglycerophosphatase. These 2 products combine to produce a cardiolipin and an ethanolamine. The L-1 phosphatidyl-glycerol can also interact with cardiolipin synthase resulting in a glycerol and a cardiolipin.

Pathway: Cardiolipin Biosynthesis CL(16:1(9Z)/12:0/16:1(9Z)/12:0) (SMP0669735)